AGORA2 Bacillus atrophaeus DJHJ8: Histidine metabolism
Organism: Bacillus atrophaeus DJHJ8
16 reactions and 19 genes.

reaction | equation | compartment | EC | gene rule | PMID
ATP phosphoribosyltransferase | ATP + 5-Phospho-alpha-D-ribose 1-diphosphate → Diphosphate + 1-(5-Phosphoribosyl)-ATP | cytosol | 2.4.2.17 | Bacillus_atrophaeus_DJHJ8__.RAST.CDS.2013 or (Bacillus_atrophaeus_DJHJ8__.RAST.CDS.2014 and unknown gene) | -
phosphoribosyl-ATP pyrophosphatase | H2O + 1-(5-Phosphoribosyl)-ATP → H+ + Diphosphate + 1-(5-Phosphoribosyl)-AMP | cytosol | 3.6.1.31 | Bacillus_atrophaeus_DJHJ8__.RAST.CDS.2007 and Bacillus_atrophaeus_DJHJ8__.RAST.CDS.2007 | -
phosphoribosyl-AMP cyclohydrolase | H2O + 1-(5-Phosphoribosyl)-AMP → 1-(5-Phosphoribosyl)-5-[(5-phosphoribosylamino)methylideneamino]imidazole-4-carboxamide | cytosol | 3.5.4.19 | Bacillus_atrophaeus_DJHJ8__.RAST.CDS.2007 and Bacillus_atrophaeus_DJHJ8__.RAST.CDS.2007 | -
1-(5-phosphoribosyl)-5-[(5-phosphoribosylamino)methylideneamino)imidazole-4-carboxamide isomerase | 1-(5-Phosphoribosyl)-5-[(5-phosphoribosylamino)methylideneamino]imidazole-4-carboxamide ⇌ 5-[(5-phospho-1-deoxyribulos-1-ylamino)methylideneamino]-1-(5-phosphoribosyl)imidazole-4-carboxamide | cytosol | 5.3.1.16 | Bacillus_atrophaeus_DJHJ8__.RAST.CDS.2009 | -
Imidazole-glycerol-3-phosphate synthase | L-glutamine + 5-[(5-phospho-1-deoxyribulos-1-ylamino)methylideneamino]-1-(5-phosphoribosyl)imidazole-4-carboxamide → 5-Amino-1-(5-Phospho-D-ribosyl)imidazole-4-carboxamide + D-erythro-1-(Imidazol-4-yl)glycerol 3-phosphate + L-glutamate + H+ | cytosol | 2.4.2.- | Bacillus_atrophaeus_DJHJ8__.RAST.CDS.2008 and Bacillus_atrophaeus_DJHJ8__.RAST.CDS.2010 | -
imidazoleglycerol-phosphate dehydratase | D-erythro-1-(Imidazol-4-yl)glycerol 3-phosphate → H2O + 3-(Imidazol-4-yl)-2-oxopropyl phosphate | cytosol | 4.2.1.19 | Bacillus_atrophaeus_DJHJ8__.RAST.CDS.2011 | -
Histidinol-phosphate aminotransferase (EC 2.6.1.9) | 2-Oxoglutarate + L-Histidinol phosphate ⇌ L-glutamate + 3-(Imidazol-4-yl)-2-oxopropyl phosphate | cytosol | 2.6.1.9 | Bacillus_atrophaeus_DJHJ8__.RAST.CDS.2916 and Bacillus_atrophaeus_DJHJ8__.RAST.CDS.2916 | -
histidinol-phosphatase | H2O + L-Histidinol phosphate → L-Histidinol + phosphate | cytosol | 3.1.3.15 | Bacillus_atrophaeus_DJHJ8__.RAST.CDS.154 | -
L-histidinol:NAD+ oxidoreductase | L-Histidinol + NAD+ ⇌ H+ + L-Histidinal + NADH | cytosol | - | Bacillus_atrophaeus_DJHJ8__.RAST.CDS.2012 | -
L-histidinal:NAD+ oxidoreductase | H2O + L-Histidinal + NAD+ → 2 H+ + L-histidine + NADH | cytosol | - | Bacillus_atrophaeus_DJHJ8__.RAST.CDS.2012 | -
Histidase | L-histidine → Ammonium + Urocanate | cytosol | 4.3.1.3 | Bacillus_atrophaeus_DJHJ8__.RAST.CDS.2498 | -
Urocanase | H2O + Urocanate → 4-Imidazolone-5-propanoate | cytosol | 4.2.1.49 | Bacillus_atrophaeus_DJHJ8__.RAST.CDS.2499 | -
Imidazolonepropionase | 4-Imidazolone-5-propanoate + H2O → N-Formimidoyl-L-glutamate + H+ | cytosol | 3.5.2.7 | Bacillus_atrophaeus_DJHJ8__.RAST.CDS.2500 | -
formimidoylglutamase | N-Formimidoyl-L-glutamate + H2O + H+ → Formamide + L-glutamate | cytosol | 3.5.3.8 | Bacillus_atrophaeus_DJHJ8__.RAST.CDS.2501 | -
Imidazole Acetaldeyde Dehydrogenase | H2O + imidazole-4-acetaldehyde + NAD+ → 2 H+ + imidazol-4-ylacetate + NADH | cytosol | 1.2.1.3 | Bacillus_atrophaeus_DJHJ8__.RAST.CDS.2729 or Bacillus_atrophaeus_DJHJ8__.RAST.CDS.2545 or Bacillus_atrophaeus_DJHJ8__.RAST.CDS.2329 or Bacillus_atrophaeus_DJHJ8__.RAST.CDS.3998 | -
iad[c] amidohydrolase | H2O + Indole-3-acetamide → indole-3-acetate + Ammonium | cytosol | 3.5.1.4 | Bacillus_atrophaeus_DJHJ8__.RAST.CDS.902 | -

Genes: Bacillus_atrophaeus_DJHJ8__.RAST.CDS.2013, Bacillus_atrophaeus_DJHJ8__.RAST.CDS.2014, Bacillus_atrophaeus_DJHJ8__.RAST.CDS.2501, Bacillus_atrophaeus_DJHJ8__.RAST.CDS.2498, Bacillus_atrophaeus_DJHJ8__.RAST.CDS.2012, Bacillus_atrophaeus_DJHJ8__.RAST.CDS.154, Bacillus_atrophaeus_DJHJ8__.RAST.CDS.2916, Bacillus_atrophaeus_DJHJ8__.RAST.CDS.2008, Bacillus_atrophaeus_DJHJ8__.RAST.CDS.2010, Bacillus_atrophaeus_DJHJ8__.RAST.CDS.2011, Bacillus_atrophaeus_DJHJ8__.RAST.CDS.2729, Bacillus_atrophaeus_DJHJ8__.RAST.CDS.2545, Bacillus_atrophaeus_DJHJ8__.RAST.CDS.2329, Bacillus_atrophaeus_DJHJ8__.RAST.CDS.3998, Bacillus_atrophaeus_DJHJ8__.RAST.CDS.902, Bacillus_atrophaeus_DJHJ8__.RAST.CDS.2500, Bacillus_atrophaeus_DJHJ8__.RAST.CDS.2007, Bacillus_atrophaeus_DJHJ8__.RAST.CDS.2009, Bacillus_atrophaeus_DJHJ8__.RAST.CDS.2499